# Cardiolipin Biosynthesis CL(a-15:0/a-21:0/22:0/22:0) (PW375555)

Organism: Homo sapiens
Category: Metabolic

## Description
Cardiolipin (CL) is an important component of the inner mitochondrial membrane where it constitutes about 20% of the total lipid composition. It is essential for the optimal function of numerous enzymes that are involved in mitochondrial energy metabolism (Wikipedia). Cardiolipin biosynthesis occurs mainly in the mitochondria, but there also exists an alternative synthesis route for CDP-diacylglycerol that takes place in the endoplasmic reticulum. This second route may supplement this pathway. All membrane-localized enzymes are coloured dark green in the image. First, dihydroxyacetone phosphate (or glycerone phosphate) from glycolysis is used by the cytosolic enzyme glycerol-3-phosphate dehydrogenase [NAD(+)] to synthesize sn-glycerol 3-phosphate. Second, the mitochondrial outer membrane enzyme glycerol-3-phosphate acyltransferase esterifies an acyl-group to the sn-1 position of sn-glycerol 3-phosphate to form 1-acyl-sn-glycerol 3-phosphate (lysophosphatidic acid or LPA). Third, the enzyme 1-acyl-sn-glycerol-3-phosphate acyltransferase converts LPA into phosphatidic acid (PA or 1,2-diacyl-sn-glycerol 3-phosphate) by esterifying an acyl-group to the sn-2 position of the glycerol backbone. PA is then transferred to the inner mitochondrial membrane to continue cardiolipin synthesis. Fourth, magnesium-dependent phosphatidate cytidylyltransferase catalyzes the conversion of PA into CDP-diacylglycerol. Fifth, CDP-diacylglycerol--glycerol-3-phosphate 3-phosphatidyltransferase synthesizes phosphatidylglycerophosphate (PGP). Sixth, phosphatidylglycerophosphatase and protein-tyrosine phosphatase dephosphorylates PGP to form phosphatidylglycerol (PG). Last, cardiolipin synthase catalyzes the synthesis of cardiolipin by transferring a phosphatidyl group from a second CDP-diacylglycerol to PG. It requires a divalent metal cation cofactor.

## Reactions among these elements
1. Dihydroxyacetone phosphate + NADH => Glycerol 3-phosphate + NAD; catalysed by Glycerol-3-phosphate dehydrogenase [NAD(+)], cytoplasmic (GPD1)

## Proteins
Glycerol-3-phosphate dehydrogenase [NAD(+)], cytoplasmic (GPD1, P21695); 1-Acyl-sn-glycerol-3-phosphate acyltransferase epsilon (AGPAT5, Q9NUQ2); Phosphatidate cytidylyltransferase 2 (CDS2, O95674); CDP-diacylglycerol--glycerol-3-phosphate 3-phosphatidyltransferase, mitochondrial (PGS1, Q32NB8); Phosphatidylglycerophosphatase and protein-tyrosine phosphatase 1 (PTPMT1, Q8WUK0); Cardiolipin synthase (CRLS1, Q9UJA2); Glycerol-3-phosphate acyltransferase

## Genes in the diagram
GPAM

## Metabolites
Anteisoheneicosanoyl-CoA; Anteisopentadecanoyl-CoA; CDP-DG(22:0/22:0); CDP-DG(a-15:0/a-21:0); Coenzyme A; Cytidine monophosphate; Cytidine triphosphate; Dihydroxyacetone phosphate; Glycerol 3-phosphate; Hydrogen Ion; NAD; NADH; PG(16:0/16:0); Phosphate; Pyrophosphate; Water

## References
PMID 16678169, PMID 21173190, PMID 22409430, PMID 16460752